One subsystem of KBase model GCF_000021925.1, a genome-scale metabolic model of Desulfitobacterium hafniense DCB-2: 8 reactions and 24 genes.
The model file names no subsystems; reactions are grouped by the subsystem or pathway that their identifiers have in BiGG, VMH, KEGG or MetaCyc, so a group may be only a fragment of its pathway.

1. Cadmium-translocating P-type ATPase, EC 3.6.3.3, 3.6.3.46, 3.A.3.-.-
   H2O [cytosol] + ATP [cytosol] + Cd2+ [cytosol] -> ADP [cytosol] + Phosphate [cytosol] + H+ [cytosol] + Cd2+ [extracellular space]
   Genes: DHAF_RS04660 and DHAF_RS04665 and DHAF_RS00485 and DHAF_RS18605 and DHAF_RS09660

2. iron (II) transport via ABC system
   H2O [cytosol] + ATP [cytosol] + Fe2+ [extracellular space] -> ADP [cytosol] + Phosphate [cytosol] + H+ [cytosol] + Fe2+ [cytosol]
   Genes: DHAF_RS17265 and DHAF_RS18825 and DHAF_RS18830 and DHAF_RS01540

3. phosphate-transporting ATPase, EC 3.6.3.27, 3.A.1.7.-, 7.3.2.1
   H2O [cytosol] + ATP [cytosol] + Phosphate [extracellular space] <-> ADP [cytosol] + 2 Phosphate [cytosol] + H+ [cytosol]
   Genes: DHAF_RS06270 and DHAF_RS09890 and DHAF_RS06275 and DHAF_RS06260 and DHAF_RS06265 and DHAF_RS06885 and DHAF_RS00625

4. zinc transport via ABC system, EC 3.A.1.15.-, 7.2.2.s
   H2O [cytosol] + ATP [cytosol] + Zn2+ [extracellular space] -> ADP [cytosol] + Phosphate [cytosol] + Zn2+ [cytosol] + H+ [cytosol]
   Genes: DHAF_RS00230 and DHAF_RS14965 and DHAF_RS13105 and DHAF_RS00225 and DHAF_RS00235

5. sulfate-transporting ATPase, EC 3.6.3.25
   H2O [cytosol] + ATP [cytosol] + Sulfate [extracellular space] -> ADP [cytosol] + Phosphate [cytosol] + Sulfate [cytosol] + H+ [cytosol]
   Genes: DHAF_RS20535 and DHAF_RS20525 and DHAF_RS20530

6. ATP phosphohydrolase (ferric-ion-transporting), EC 3.6.3.30, 7.2.2.e
   H2O [cytosol] + ATP [cytosol] + fe3 [extracellular space] -> ADP [cytosol] + Phosphate [cytosol] + H+ [cytosol] + fe3 [cytosol]

7. Mercury (Hg+2) ABC transporter
   H2O [cytosol] + ATP [cytosol] + Hg2+ [cytosol] -> ADP [cytosol] + Phosphate [cytosol] + H+ [cytosol] + Hg2+ [extracellular space]
   Genes: DHAF_RS04660 and DHAF_RS04665 and DHAF_RS00485 and DHAF_RS18605 and DHAF_RS09660

8. thiosulfate transport via ABC system, EC 3.6.3.25, 7.3.2.d
   H2O [cytosol] + ATP [cytosol] + H2S2O3 [extracellular space] -> ADP [cytosol] + Phosphate [cytosol] + H+ [cytosol] + H2S2O3 [cytosol]
   Genes: DHAF_RS20525

Genes: DHAF_RS04660, DHAF_RS04665, DHAF_RS00485, DHAF_RS18605, DHAF_RS09660, DHAF_RS17265, DHAF_RS18825, DHAF_RS18830, DHAF_RS01540, DHAF_RS06270, DHAF_RS09890, DHAF_RS06275, DHAF_RS06260, DHAF_RS06265, DHAF_RS06885, DHAF_RS00625, DHAF_RS00230, DHAF_RS14965, DHAF_RS13105, DHAF_RS00225, DHAF_RS00235, DHAF_RS20535, DHAF_RS20525, DHAF_RS20530

Subsystem: Inorganic Ion Transport and Metabolism